One subsystem of Paenibacillus_graminis_C4D1M (opencobra/cobratoolbox), a genome-scale metabolic model of Paenibacillus graminis: 5 reactions and 8 genes.

reaction | equation | compartment | EC | gene rule | PMID
dimethylallyltranstransferase | Dimethylallyl diphosphate + Isopentenyl diphosphate → Diphosphate + Geranyl diphosphate | cytosol | 2.5.1.1 | (g.1267.peg.4237 or g.1267.peg.634) and g.1267.peg.634 and unknown gene and g.1267.peg.634 | -
geranyltranstransferase | Isopentenyl diphosphate + Geranyl diphosphate → Diphosphate + Farnesyl diphosphate | cytosol | 2.5.1.10 | (g.1267.peg.634 and unknown gene and (g.1267.peg.4237 or g.1267.peg.634) and g.1267.peg.634) or g.1267.peg.634 | -
farnesyltranstransferase | Isopentenyl diphosphate + Farnesyl diphosphate → Diphosphate + 2-trans,6-trans,10-trans-geranylgeranyl diphosphate(3-) | cytosol | 2.5.1.29 | (g.1267.peg.634 or g.1267.peg.4237) or (g.1267.peg.1974 or g.1267.peg.6638 or g.1267.peg.6262) | -
farnesyltranstransferase (trans,trans,cis-geranylgeranyl diphosphate-generating) | Isopentenyl diphosphate + Farnesyl diphosphate → Diphosphate + trans,trans,cis-Geranylgeranyl diphosphate | cytosol | 2.5.1.- | g.1267.peg.1594 | -
(S)-2,3-epoxysqualene synthase | lanosterol → (S)-2,3-epoxysqualene | cytosol | - | g.1267.peg.4029 or g.1267.peg.6324 | -

Genes: g.1267.peg.4237, g.1267.peg.634, g.1267.peg.1974, g.1267.peg.6638, g.1267.peg.6262, g.1267.peg.1594, g.1267.peg.4029, g.1267.peg.6324

Subsystem: Cholesterol metabolism